A KEGG organism pathway
Organism: Limosilactobacillus reuteri TD1 (Prokaryotes > Bacteria > Bacilli > Limosilactobacillus)
Derived from the reference map by orthology, which does not show that the pathway is active here.

Reactions
- (3R)-3-Hydroxybutanoyl-[acyl-carrier protein] <=> But-2-enoyl-[acyl-carrier protein]. (3R)-3-Hydroxybutanoyl-[acyl-carrier protein] <=> But-2-enoyl-[acyl-carrier protein] + H2O (R04428, EC 4.2.1.59). Catalysed by 3-hydroxyacyl-[acyl-carrier-protein] dehydratase: N134_05375.
- But-2-enoyl-[acyl-carrier protein] <=> Butyryl-[acp]. Butyryl-[acp] + NAD+ <=> But-2-enoyl-[acyl-carrier protein] + NADH + H+ (R04429, EC 1.3.1.9). Catalysed by enoyl-[acyl-carrier protein] reductase I: N134_05355.
- But-2-enoyl-[acyl-carrier protein] <=> Butyryl-[acp]. Butyryl-[acp] + NADP+ <=> But-2-enoyl-[acyl-carrier protein] + NADPH + H+ (R04430, EC 1.3.1.10). Catalysed by enoyl-[acyl-carrier protein] reductase I: N134_05355.
- (3R)-3-Hydroxyhexanoyl-[acyl-carrier protein] <=> trans-Hex-2-enoyl-[acp]. (3R)-3-Hydroxyhexanoyl-[acyl-carrier protein] <=> trans-Hex-2-enoyl-[acp] + H2O (R04954, EC 4.2.1.59). Catalysed by 3-hydroxyacyl-[acyl-carrier-protein] dehydratase: N134_05375.
- trans-Hex-2-enoyl-[acp] <=> Hexanoyl-[acp]. Hexanoyl-[acp] + NAD+ <=> trans-Hex-2-enoyl-[acp] + NADH + H+ (R04955, EC 1.3.1.9). Catalysed by enoyl-[acyl-carrier protein] reductase I: N134_05355.
- trans-Hex-2-enoyl-[acp] <=> Hexanoyl-[acp]. Hexanoyl-[acp] + NADP+ <=> trans-Hex-2-enoyl-[acp] + NADPH + H+ (R04956, EC 1.3.1.10). Catalysed by enoyl-[acyl-carrier protein] reductase I: N134_05355.
- (3R)-3-Hydroxyoctanoyl-[acyl-carrier protein] <=> trans-Oct-2-enoyl-[acp]. (3R)-3-Hydroxyoctanoyl-[acyl-carrier protein] <=> trans-Oct-2-enoyl-[acp] + H2O (R04537, EC 4.2.1.59). Catalysed by 3-hydroxyacyl-[acyl-carrier-protein] dehydratase: N134_05375.
- trans-Oct-2-enoyl-[acp] <=> Octanoyl-[acp]. Octanoyl-[acp] + NAD+ <=> trans-Oct-2-enoyl-[acp] + NADH + H+ (R04958, EC 1.3.1.9). Catalysed by enoyl-[acyl-carrier protein] reductase I: N134_05355.
- trans-Oct-2-enoyl-[acp] <=> Octanoyl-[acp]. Octanoyl-[acp] + NADP+ <=> trans-Oct-2-enoyl-[acp] + NADPH + H+ (R04959, EC 1.3.1.10). Catalysed by enoyl-[acyl-carrier protein] reductase I: N134_05355.
- (3R)-3-Hydroxydecanoyl-[acyl-carrier protein] <=> trans-Dec-2-enoyl-[acp]. (3R)-3-Hydroxydecanoyl-[acyl-carrier protein] <=> trans-Dec-2-enoyl-[acp] + H2O (R04535, EC 4.2.1.59). Catalysed by 3-hydroxyacyl-[acyl-carrier-protein] dehydratase: N134_05375.
- trans-Dec-2-enoyl-[acp] <=> Decanoyl-[acp]. Decanoyl-[acp] + NAD+ <=> trans-Dec-2-enoyl-[acp] + NADH + H+ (R04961, EC 1.3.1.9). Catalysed by enoyl-[acyl-carrier protein] reductase I: N134_05355.
- trans-Dec-2-enoyl-[acp] <=> Decanoyl-[acp]. Decanoyl-[acp] + NADP+ <=> trans-Dec-2-enoyl-[acp] + NADPH + H+ (R04962, EC 1.3.1.10). Catalysed by enoyl-[acyl-carrier protein] reductase I: N134_05355.
- (3R)-3-Hydroxydodecanoyl-[acyl-carrier protein] <=> trans-Dodec-2-enoyl-[acp]. (3R)-3-Hydroxydodecanoyl-[acyl-carrier protein] <=> trans-Dodec-2-enoyl-[acp] + H2O (R04965, EC 4.2.1.59). Catalysed by 3-hydroxyacyl-[acyl-carrier-protein] dehydratase: N134_05375.
- trans-Dodec-2-enoyl-[acp] <=> Dodecanoyl-[acyl-carrier protein]. Dodecanoyl-[acyl-carrier protein] + NAD+ <=> trans-Dodec-2-enoyl-[acp] + NADH + H+ (R04724, EC 1.3.1.9). Catalysed by enoyl-[acyl-carrier protein] reductase I: N134_05355.
- trans-Dodec-2-enoyl-[acp] <=> Dodecanoyl-[acyl-carrier protein]. Dodecanoyl-[acyl-carrier protein] + NADP+ <=> trans-Dodec-2-enoyl-[acp] + NADPH + H+ (R04725, EC 1.3.1.10). Catalysed by enoyl-[acyl-carrier protein] reductase I: N134_05355.
- (3R)-3-Hydroxytetradecanoyl-[acyl-carrier protein] <=> trans-Tetradec-2-enoyl-[acp]. (3R)-3-Hydroxytetradecanoyl-[acyl-carrier protein] <=> trans-Tetradec-2-enoyl-[acp] + H2O (R04568, EC 4.2.1.59). Catalysed by 3-hydroxyacyl-[acyl-carrier-protein] dehydratase: N134_05375.
- trans-Tetradec-2-enoyl-[acp] <=> Tetradecanoyl-[acp]. Tetradecanoyl-[acp] + NAD+ <=> trans-Tetradec-2-enoyl-[acp] + NADH + H+ (R04966, EC 1.3.1.9). Catalysed by enoyl-[acyl-carrier protein] reductase I: N134_05355.
- trans-Tetradec-2-enoyl-[acp] <=> Tetradecanoyl-[acp]. Tetradecanoyl-[acp] + NADP+ <=> trans-Tetradec-2-enoyl-[acp] + NADPH + H+ (R04967, EC 1.3.1.10). Catalysed by enoyl-[acyl-carrier protein] reductase I: N134_05355.
- (3R)-3-Hydroxypalmitoyl-[acyl-carrier protein] <=> trans-Hexadec-2-enoyl-[acp]. (3R)-3-Hydroxypalmitoyl-[acyl-carrier protein] <=> trans-Hexadec-2-enoyl-[acp] + H2O (R04544, EC 4.2.1.59). Catalysed by 3-hydroxyacyl-[acyl-carrier-protein] dehydratase: N134_05375.
- trans-Hexadec-2-enoyl-[acp] <=> Hexadecanoyl-[acp]. Hexadecanoyl-[acp] + NAD+ <=> trans-Hexadec-2-enoyl-[acp] + NADH + H+ (R04969, EC 1.3.1.9). Catalysed by enoyl-[acyl-carrier protein] reductase I: N134_05355.
- trans-Hexadec-2-enoyl-[acp] <=> Hexadecanoyl-[acp]. Hexadecanoyl-[acp] + NADP+ <=> trans-Hexadec-2-enoyl-[acp] + NADPH + H+ (R04970, EC 1.3.1.10). Catalysed by enoyl-[acyl-carrier protein] reductase I: N134_05355.
- Acetyl-CoA <=> Malonyl-CoA. ATP + Acetyl-CoA + HCO3- <=> ADP + Orthophosphate + Malonyl-CoA (R00742, EC 6.4.1.2). Catalysed by acetyl-CoA carboxylase, biotin carboxylase subunit: N134_05370; acetyl-CoA carboxylase carboxyl transferase subunit alpha: N134_05360; acetyl-CoA carboxylase carboxyl transferase subunit beta: N134_05365.
- (3R)-3-Hydroxyacyl-[acyl-carrier protein] <=> trans-2,3-Dehydroacyl-[acyl-carrier protein]. (3R)-3-Hydroxyacyl-[acyl-carrier protein] <=> trans-2,3-Dehydroacyl-[acyl-carrier protein] + H2O (R10208, EC 4.2.1.59). Catalysed by 3-hydroxyacyl-[acyl-carrier-protein] dehydratase: N134_05375.
- trans-2,3-Dehydroacyl-[acyl-carrier protein] <=> Acyl-[acyl-carrier protein]. Acyl-[acyl-carrier protein] + NAD+ <=> trans-2,3-Dehydroacyl-[acyl-carrier protein] + NADH + H+ (R01403, EC 1.3.1.9). Catalysed by enoyl-[acyl-carrier protein] reductase I: N134_05355.
- trans-2,3-Dehydroacyl-[acyl-carrier protein] <=> Acyl-[acyl-carrier protein]. Acyl-[acyl-carrier protein] + NADP+ <=> trans-2,3-Dehydroacyl-[acyl-carrier protein] + NADPH + H+ (R01404, EC 1.3.1.10). Catalysed by enoyl-[acyl-carrier protein] reductase I: N134_05355.
- (3R)-3-Hydroxyoctadecanoyl-[acyl-carrier protein] <=> (2E)-Octadecenoyl-[acp]. (3R)-3-Hydroxyoctadecanoyl-[acyl-carrier protein] <=> (2E)-Octadecenoyl-[acp] + H2O (R07764, EC 2.3.1.-, 4.2.1.-). Catalysed by 3-hydroxyacyl-[acyl-carrier-protein] dehydratase: N134_05375.
- (2E)-Octadecenoyl-[acp] <=> Octadecanoyl-[acyl-carrier protein]. (2E)-Octadecenoyl-[acp] + NADH + H+ <=> Octadecanoyl-[acyl-carrier protein] + NAD+ (R07765, EC 1.3.1.9). Catalysed by enoyl-[acyl-carrier protein] reductase I: N134_05355.

Other genes on the map
- N134_06515: acyl carrier protein [K02078]

This pathway is Fatty acid biosynthesis - Limosilactobacillus reuteri TD1.
KEGG pathway lrr00061
Class: Metabolism > Lipid metabolism
